A KEGG organism pathway
Organism: Cedecea neteri M006 (Prokaryotes > Bacteria > Enterobacteria > Cedecea)
Derived from the reference map by orthology, which does not show that the pathway is active here.

Reactions:
- L-Leucine <=> 4-Methyl-2-oxopentanoate. L-Leucine + 2-Oxoglutarate <=> 4-Methyl-2-oxopentanoate + L-Glutamate (R01090, EC 2.6.1.42). Catalysed by branched-chain amino acid aminotransferase: LH23_05945.
- Enzyme N6-(dihydrolipoyl)lysine => Enzyme N6-(lipoyl)lysine. Enzyme N6-(dihydrolipoyl)lysine + NAD+ <=> Enzyme N6-(lipoyl)lysine + NADH + H+ (R07618, EC 1.8.1.4). Catalysed by dihydrolipoyl dehydrogenase: LH23_09070.
- Propanoyl-CoA => (S)-Methylmalonyl-CoA. ATP + Propanoyl-CoA + HCO3- <=> ADP + Orthophosphate + (S)-Methylmalonyl-CoA (R01859, EC 6.4.1.3). Catalysed by acetyl-CoA/propionyl-CoA/long-chain acyl-CoA carboxylase, biotin carboxylase, biotin carboxyl carrier protein: LH23_22100.
- 2-Methylbut-2-enoyl-CoA => (2S,3S)-3-Hydroxy-2-methylbutanoyl-CoA. (2S,3S)-3-Hydroxy-2-methylbutanoyl-CoA <=> 2-Methylbut-2-enoyl-CoA + H2O (R04204, EC 4.2.1.17). Catalysed by enoyl-CoA hydratase: LH23_16480; 3-hydroxyacyl-CoA dehydrogenase / enoyl-CoA hydratase / 3-hydroxybutyryl-CoA epimerase: fadJ (LH23_21890); 3-hydroxyacyl-CoA dehydrogenase / enoyl-CoA hydratase / 3-hydroxybutyryl-CoA epimerase / enoyl-CoA isomerase: fadB (LH23_06285).
- (2S,3S)-3-Hydroxy-2-methylbutanoyl-CoA <=> 2-Methylacetoacetyl-CoA. (2S,3S)-3-Hydroxy-2-methylbutanoyl-CoA + NAD+ <=> 2-Methylacetoacetyl-CoA + NADH + H+ (R04203, EC 1.1.1.35). Catalysed by 3-hydroxyacyl-CoA dehydrogenase / enoyl-CoA hydratase / 3-hydroxybutyryl-CoA epimerase: fadJ; 3-hydroxyacyl-CoA dehydrogenase / enoyl-CoA hydratase / 3-hydroxybutyryl-CoA epimerase / enoyl-CoA isomerase: fadB.
- 2-Methylacetoacetyl-CoA => Propanoyl-CoA + Acetyl-CoA. Propanoyl-CoA + Acetyl-CoA <=> CoA + 2-Methylacetoacetyl-CoA (R00927, EC 2.3.1.16). Catalysed by acetyl-CoA acyltransferase: fadA (LH23_06280), fadI (LH23_21895).
- Acetyl-CoA <=> Acetoacetyl-CoA. 2 Acetyl-CoA <=> CoA + Acetoacetyl-CoA (R00238, EC 2.3.1.16). Catalysed by acetyl-CoA acyltransferase: fadA, fadI.
- 2-Methylprop-2-enoyl-CoA => (S)-3-Hydroxyisobutyryl-CoA. 2-Methylprop-2-enoyl-CoA + H2O <=> (S)-3-Hydroxyisobutyryl-CoA (R04224, EC 4.2.1.17). Catalysed by enoyl-CoA hydratase: LH23_16480; 3-hydroxyacyl-CoA dehydrogenase / enoyl-CoA hydratase / 3-hydroxybutyryl-CoA epimerase: fadJ; 3-hydroxyacyl-CoA dehydrogenase / enoyl-CoA hydratase / 3-hydroxybutyryl-CoA epimerase / enoyl-CoA isomerase: fadB.
- (S)-Methylmalonate semialdehyde => Methylmalonate. (S)-Methylmalonate semialdehyde + NAD+ + H2O <=> Methylmalonate + NADH + H+ (R03869, EC 1.2.1.3). Catalysed by aldehyde dehydrogenase (NAD+): LH23_16295.
- 3-Methylcrotonyl-CoA <=> 3-Hydroxyisovaleryl-CoA. 3-Hydroxyisovaleryl-CoA <=> 3-Methylcrotonyl-CoA + H2O (R04137, EC 4.2.1.17). Catalysed by enoyl-CoA hydratase: LH23_16480; 3-hydroxyacyl-CoA dehydrogenase / enoyl-CoA hydratase / 3-hydroxybutyryl-CoA epimerase: fadJ; 3-hydroxyacyl-CoA dehydrogenase / enoyl-CoA hydratase / 3-hydroxybutyryl-CoA epimerase / enoyl-CoA isomerase: fadB.
- L-Valine <=> 3-Methyl-2-oxobutanoic acid. L-Valine + 2-Oxoglutarate <=> 3-Methyl-2-oxobutanoic acid + L-Glutamate (R01214, EC 2.6.1.42). Catalysed by branched-chain amino acid aminotransferase: LH23_05945.
- 2-Methyl-3-oxopropanoate => Propanoyl-CoA. 2-Methyl-3-oxopropanoate + CoA + NAD+ <=> Propanoyl-CoA + CO2 + NADH + H+ (R00922, EC 1.2.1.27). Catalysed by malonate-semialdehyde dehydrogenase (acetylating) / methylmalonate-semialdehyde dehydrogenase: LH23_02055.
- L-Isoleucine <=> (S)-3-Methyl-2-oxopentanoic acid. L-Isoleucine + 2-Oxoglutarate <=> (S)-3-Methyl-2-oxopentanoic acid + L-Glutamate (R02199, EC 2.6.1.42). Catalysed by branched-chain amino acid aminotransferase: LH23_05945.

Name of this pathway: Valine, leucine and isoleucine degradation - Cedecea neteri M006
KEGG pathway cem00280
Class: Metabolism > Amino acid metabolism
